Fructose and mannose metabolism in Homo sapiens
Subsystem of ecModel_batch (SysBioChalmers/EnzymeConstrained_humanModels), a genome-scale metabolic model of Homo sapiens. It holds 47 reactions and 22 genes.

- ATP + mannose → pmet_HMR_4490 in the cytosol. (arm), encoded by HKDC1 or HK1 or HK2.
- 4.4587e-06 prot_Q2TB90 [extracellular] + pmet_HMR_4490 [cytosol] → ADP [cytosol] + H+ [cytosol] + mannose-6-phosphate [cytosol]. (No1), encoded by HKDC1.
- mannose-6-phosphate → pmet_HMR_4385 in the cytosol. (arm), encoded by POLR3H or PMM1 or ENSG00000140650.
- pmet_HMR_4385 [cytosol] + 6.3131e-05 prot_Q9Y535 [extracellular] → mannose-1-phosphate [cytosol]. (No1), encoded by POLR3H.
- GDP + H+ + mannose-1-phosphate → pmet_HMR_4386 in the cytosol. (arm), encoded by GMPPA or RNF123 or GMPPB or AMIGO3.
- pmet_HMR_4386 [cytosol] + 1.418e-06 prot_Q96IJ6 [extracellular] → GDP-mannose [cytosol] + Pi [cytosol]. (No1), encoded by GMPPA.
- GDP-mannose [cytosol] + 0.00034722 prot_O60547 [extracellular] → GDP-4-dehydro-6-deoxy-D-mannose [cytosol] + H2O [cytosol]. (No1), encoded by GMDS.
- GDP-4-dehydro-6-deoxy-D-mannose [cytosol] + H+ [cytosol] + NADH [cytosol] + 0.00037037 prot_Q13630 [extracellular] → GDP-L-fucose [cytosol] + NAD+ [cytosol]. (No1), encoded by GFUS.
- GDP-L-fucose [cytosol] + PPi [cytosol] + 7.716e-05 prot_O14772 [extracellular] → GTP [cytosol] + H+ [cytosol] + L-fucose-1-phosphate [cytosol]. (No1), encoded by FPGT.
- GTP [cytosol] + H+ [cytosol] + L-fucose-1-phosphate [cytosol] + 0.00011111 prot_O14772 [extracellular] → GDP-L-fucose [cytosol] + PPi [cytosol]. (reversible) (No1), encoded by FPGT.
- ADP [cytosol] + H+ [cytosol] + L-fucose-1-phosphate [cytosol] + 0.00073099 prot_Q8N0W3 [extracellular] → 6-deoxy-L-galactose [cytosol] + ATP [cytosol]. (reversible) (No1), encoded by FCSK.
- 6-deoxy-L-galactose [cytosol] + ATP [cytosol] + 0.00073099 prot_Q8N0W3 [extracellular] → ADP [cytosol] + H+ [cytosol] + L-fucose-1-phosphate [cytosol]. (No1), encoded by FCSK.
- GDP-4-dehydro-6-deoxy-D-mannose [cytosol] + H+ [cytosol] + NADPH [cytosol] + 0.00037037 prot_Q13630 [extracellular] → GDP-L-fucose [cytosol] + NADP+ [cytosol]. (No1), encoded by GFUS.
- pmet_HMR_4386 [cytosol] + 2.4155e-07 prot_Q5XPI4 [extracellular] → GDP-mannose [cytosol] + Pi [cytosol]. (No2), encoded by RNF123.
- pmet_HMR_4386 [cytosol] + 1.418e-06 prot_Q9Y5P6 [extracellular] → GDP-mannose [cytosol] + Pi [cytosol]. (No3), encoded by GMPPB.
- pmet_HMR_4386 [cytosol] + 1.418e-06 prot_Q86WK7 [extracellular] → GDP-mannose [cytosol] + Pi [cytosol]. (No4), encoded by AMIGO3.
- GTP + H+ + mannose-1-phosphate → pmet_HMR_4387 in the cytosol. (arm), encoded by GMPPA or GMPPB or AMIGO3.
- 1.418e-06 prot_Q96IJ6 [extracellular] + pmet_HMR_4387 [cytosol] → GDP-mannose [cytosol] + PPi [cytosol]. (No1), encoded by GMPPA.
- 1.418e-06 prot_Q9Y5P6 [extracellular] + pmet_HMR_4387 [cytosol] → GDP-mannose [cytosol] + PPi [cytosol]. (No2), encoded by GMPPB.
- 1.418e-06 prot_Q86WK7 [extracellular] + pmet_HMR_4387 [cytosol] → GDP-mannose [cytosol] + PPi [cytosol]. (No3), encoded by AMIGO3.
- pmet_HMR_4385 [cytosol] + 6.3131e-05 prot_Q92871 [extracellular] → mannose-1-phosphate [cytosol]. (No2), encoded by PMM1.
- pmet_HMR_4385 [cytosol] + 6.3131e-05 prot_O15305 [extracellular] → mannose-1-phosphate [cytosol]. (No3), encoded by ENSG00000140650.
- mannose-6-phosphate [cytosol] + 9.2593e-05 prot_P34949 [extracellular] → fructose-6-phosphate [cytosol]. (reversible) (No1), encoded by MPI.
- ATP + fructose-6-phosphate → pmet_HMR_4297 in the cytosol. (arm), encoded by PFKFB4 or PFKFB2 or PFKFB3.
- pmet_HMR_4297 [cytosol] + 0.0019841 prot_Q16877 [extracellular] → ADP [cytosol] + fructose-2,6-bisphosphate [cytosol] + H+ [cytosol]. (No1), encoded by PFKFB4.
- fructose-2,6-bisphosphate + H2O → pmet_HMR_4706 in the cytosol. (arm), encoded by TIGAR or PFKFB4 or PFKFB2 or PFKFB3.
- pmet_HMR_4706 [cytosol] + 0.0027778 prot_Q9NQ88 [extracellular] → fructose-6-phosphate [cytosol] + Pi [cytosol]. (No1), encoded by TIGAR.
- fructose-6-phosphate [cytosol] + 9.2593e-05 prot_P34949 [extracellular] → mannose-6-phosphate [cytosol]. (No1), encoded by MPI.
- 0.00062143 prot_Q16877 [extracellular] + pmet_HMR_4706 [cytosol] → fructose-6-phosphate [cytosol] + Pi [cytosol]. (No2), encoded by PFKFB4.
- 0.00062143 prot_O60825 [extracellular] + pmet_HMR_4706 [cytosol] → fructose-6-phosphate [cytosol] + Pi [cytosol]. (No3), encoded by PFKFB2.
- 0.00062143 prot_Q16875 [extracellular] + pmet_HMR_4706 [cytosol] → fructose-6-phosphate [cytosol] + Pi [cytosol]. (No4), encoded by PFKFB3.
- pmet_HMR_4297 [cytosol] + 0.0019841 prot_O60825 [extracellular] → ADP [cytosol] + fructose-2,6-bisphosphate [cytosol] + H+ [cytosol]. (No2), encoded by PFKFB2.
- pmet_HMR_4297 [cytosol] + 0.0019841 prot_Q16875 [extracellular] → ADP [cytosol] + fructose-2,6-bisphosphate [cytosol] + H+ [cytosol]. (No3), encoded by PFKFB3.
- 4.4587e-06 prot_P19367 [extracellular] + pmet_HMR_4490 [cytosol] → ADP [cytosol] + H+ [cytosol] + mannose-6-phosphate [cytosol]. (No2), encoded by HK1.
- 4.4587e-06 prot_P52789 [extracellular] + pmet_HMR_4490 [cytosol] → ADP [cytosol] + H+ [cytosol] + mannose-6-phosphate [cytosol]. (No3), encoded by HK2.
- D-glucitol [cytosol] + NAD+ [cytosol] + 0.00010288 prot_Q00796 [extracellular] → fructose [cytosol] + H+ [cytosol] + NADH [cytosol]. (No1), encoded by SORD.
- ATP + fructose → pmet_HMR_4319 in the cytosol. (arm), encoded by HKDC1 or HK1 or HK2.
- 4.4587e-06 prot_Q2TB90 [extracellular] + pmet_HMR_4319 [cytosol] → ADP [cytosol] + fructose-6-phosphate [cytosol] + H+ [cytosol]. (No1), encoded by HKDC1.
- 4.4587e-06 prot_P19367 [extracellular] + pmet_HMR_4319 [cytosol] → ADP [cytosol] + fructose-6-phosphate [cytosol] + H+ [cytosol]. (No2), encoded by HK1.
- 4.4587e-06 prot_P52789 [extracellular] + pmet_HMR_4319 [cytosol] → ADP [cytosol] + fructose-6-phosphate [cytosol] + H+ [cytosol]. (No3), encoded by HK2.
- fructose [cytosol] + H+ [cytosol] + NADH [cytosol] + 1.4111e-05 prot_Q00796 [extracellular] → D-glucitol [cytosol] + NAD+ [cytosol]. (reversible) (No1), encoded by SORD.
- D-glucitol + NADP+ → pmet_HMR_4316 in the cytosol. (arm), encoded by AKR1B1 or AKR1B10.
- 1.9425e-06 prot_P15121 [extracellular] + pmet_HMR_4316 [cytosol] → glucose [cytosol] + H+ [cytosol] + NADPH [cytosol]. (No1), encoded by AKR1B1.
- glucose + H+ + NADPH → pmet_HMR_4316_REV in the cytosol. (reversible) (arm), encoded by AKR1B1 or AKR1B10.
- 1.9425e-06 prot_P15121 [extracellular] + pmet_HMR_4316_REV [cytosol] → D-glucitol [cytosol] + NADP+ [cytosol]. (reversible) (No1), encoded by AKR1B1.
- 1.5518e-06 prot_O60218 [extracellular] + pmet_HMR_4316_REV [cytosol] → D-glucitol [cytosol] + NADP+ [cytosol]. (reversible) (No2), encoded by AKR1B10.
- 1.1067e-06 prot_O60218 [extracellular] + pmet_HMR_4316 [cytosol] → glucose [cytosol] + H+ [cytosol] + NADPH [cytosol]. (No2), encoded by AKR1B10.